Oxidative Phosphorylation in Sulfurihydrogenibium azorense Az-Fu1
Subsystem of KBase model GCF_000021545.1, a genome-scale metabolic model of Sulfurihydrogenibium azorense Az-Fu1. It holds 9 reactions and 16 genes.
The model file names no subsystems; reactions are grouped by the subsystem or pathway that their identifiers have in BiGG, VMH, KEGG or MetaCyc, so a group may be only a fragment of its pathway.

- 2 H+ [cytosol] + H2 [cytosol] + Ubiquinone-8 [cytosol] -> 2 H+ [extracellular space] + Ubiquinol-8 [cytosol]. hydrogenase (ubiquinone-8: 2 protons) (EC 1.18.99.1), encoded by (SULAZ_RS03675 and SULAZ_RS03640) or (SULAZ_RS03680 and SULAZ_RS07130).
- FADH2 + Ubiquinone-8 -> FAD + H+ + Ubiquinol-8 in the cytosol. succinate dehyrdogenase, encoded by SULAZ_RS00595 and SULAZ_RS03075 and SULAZ_RS00865.
- NADH + H+ + 2-Demethylmenaquinone 8 -> NAD + 2-Demethylmenaquinol 8 in the cytosol. quinone reductase (EC 1.6.5.2, 1.6.5.3), encoded by SULAZ_RS02760 or SULAZ_RS03160.
- 2 H+ [cytosol] + Nitrate [cytosol] + Ubiquinol-8 [cytosol] -> H2O [cytosol] + 2 H+ [extracellular space] + Nitrite [cytosol] + Ubiquinone-8 [cytosol]. Nitrate reductase (Ubiquinol-8) (EC 1.7.99.4), encoded by SULAZ_RS06875 or SULAZ_RS00630.
- 2 H+ [cytosol] + Nitrate [cytosol] + Menaquinol 8 [cytosol] <-> H2O [cytosol] + 2 H+ [extracellular space] + Nitrite [cytosol] + Menaquinone 8 [cytosol]. Nitrate reductase (Menaquinol-8), encoded by SULAZ_RS06875.
- NADH + H+ + Menaquinone 8 -> NAD + Menaquinol 8 in the cytosol. NADH dehydrogenase (menaquinone-8 & 0 protons) (EC 1.6.5.3), encoded by SULAZ_RS02760 or SULAZ_RS03160.
- 0.5 O2 [cytosol] + 2 H+ [cytosol] + Menaquinol 8 [cytosol] -> H2O [cytosol] + 2 H+ [extracellular space] + Menaquinone 8 [cytosol]. cytochrome oxidase bd (menaquinol-8: 2 protons), encoded by SULAZ_RS01410 or SULAZ_RS07130 or (SULAZ_RS08205 and SULAZ_RS01405) or SULAZ_RS07125 or SULAZ_RS00590.
- 2 H+ [cytosol] + H2 [cytosol] + Menaquinone 8 [cytosol] -> 2 H+ [extracellular space] + Menaquinol 8 [cytosol]. Hydrogenase (menaquinone8: 2 protons) (EC 1.18.99.1), encoded by SULAZ_RS03675 and SULAZ_RS03640.
- 2 H+ [cytosol] + H2 [cytosol] + 2-Demethylmenaquinone 8 [cytosol] -> 2 H+ [extracellular space] + 2-Demethylmenaquinol 8 [cytosol]. Hydrogenase (Demethylmenaquinone-8: 2 protons) (EC 1.18.99.1), encoded by SULAZ_RS03675 and SULAZ_RS03640.

Genes: SULAZ_RS03675, SULAZ_RS03640, SULAZ_RS03680, SULAZ_RS07130, SULAZ_RS00595, SULAZ_RS03075, SULAZ_RS00865, SULAZ_RS02760, SULAZ_RS03160, SULAZ_RS06875, SULAZ_RS00630, SULAZ_RS01410, SULAZ_RS08205, SULAZ_RS01405, SULAZ_RS07125, SULAZ_RS00590